# Cardiolipin Biosynthesis CL(i-13:0/a-17:0/i-15:0/a-15:0)[rac] (PW577917)

Organism: Bos taurus
Category: Metabolic
Propagated by homology from PW374186

## Description
Cardiolipin (CL) is an important component of the inner mitochondrial membrane where it constitutes about 20% of the total lipid composition. It is essential for the optimal function of numerous enzymes that are involved in mitochondrial energy metabolism (Wikipedia). Cardiolipin biosynthesis occurs mainly in the mitochondria, but there also exists an alternative synthesis route for CDP-diacylglycerol that takes place in the endoplasmic reticulum. This second route may supplement this pathway. All membrane-localized enzymes are coloured dark green in the image. First, dihydroxyacetone phosphate (or glycerone phosphate) from glycolysis is used by the cytosolic enzyme glycerol-3-phosphate dehydrogenase [NAD(+)] to synthesize sn-glycerol 3-phosphate. Second, the mitochondrial outer membrane enzyme glycerol-3-phosphate acyltransferase esterifies an acyl-group to the sn-1 position of sn-glycerol 3-phosphate to form 1-acyl-sn-glycerol 3-phosphate (lysophosphatidic acid or LPA). Third, the enzyme 1-acyl-sn-glycerol-3-phosphate acyltransferase converts LPA into phosphatidic acid (PA or 1,2-diacyl-sn-glycerol 3-phosphate) by esterifying an acyl-group to the sn-2 position of the glycerol backbone. PA is then transferred to the inner mitochondrial membrane to continue cardiolipin synthesis. Fourth, magnesium-dependent phosphatidate cytidylyltransferase catalyzes the conversion of PA into CDP-diacylglycerol. Fifth, CDP-diacylglycerol--glycerol-3-phosphate 3-phosphatidyltransferase synthesizes phosphatidylglycerophosphate (PGP). Sixth, phosphatidylglycerophosphatase and protein-tyrosine phosphatase dephosphorylates PGP to form phosphatidylglycerol (PG). Last, cardiolipin synthase catalyzes the synthesis of cardiolipin by transferring a phosphatidyl group from a second CDP-diacylglycerol to PG. It requires a divalent metal cation cofactor.

## Proteins
Glycerol-3-phosphate dehydrogenase [NAD(+)], cytoplasmic (GPD1, Q5EA88); Glycerol-3-phosphate dehydrogenase [NAD(+)], cytoplasmic (GPD1, Q2HJE6); Phosphatidate cytidylyltransferase 2 (CDS2, A0JNC1); CDP-diacylglycerol--glycerol-3-phosphate 3-phosphatidyltransferase, mitochondrial (PGS1, Q2KJ28); Glycerol-3-phosphate acyltransferase; 1-Acyl-sn-glycerol-3-phosphate acyltransferase epsilon; Phosphatidylglycerophosphatase and protein-tyrosine phosphatase 1; Cardiolipin synthase

## Genes in the diagram
GPAM, AGPAT4, PTPMT1, CRLS1

## Metabolites
Anteisoheptadecanoyl-CoA; CDP-DG(i-13:0/a-17:0); CDP-DG(i-15:0/a-15:0); Coenzyme A; Cytidine monophosphate; Cytidine triphosphate; Dihydroxyacetone phosphate; Glycerol 3-phosphate; Hydrogen Ion; Isotridecanoyl-CoA; LysoPA(i-13:0/0:0); NAD; NADH; PA(i-13:0/a-17:0); PG(16:0/16:0); PGP(i-13:0/a-17:0); Phosphate; Pyrophosphate; Water

## Reactions among these elements
1. Dihydroxyacetone phosphate + NADH => Glycerol 3-phosphate + NAD; catalyst: Glycerol-3-phosphate dehydrogenase [NAD(+)], cytoplasmic (GPD1)
2. Isotridecanoyl-CoA + Glycerol 3-phosphate => Coenzyme A + LysoPA(i-13:0/0:0); catalyst: Glycerol-3-phosphate acyltransferase
3. LysoPA(i-13:0/0:0) + Anteisoheptadecanoyl-CoA => PA(i-13:0/a-17:0) + Coenzyme A; catalyst: 1-Acyl-sn-glycerol-3-phosphate acyltransferase epsilon
4. Cytidine triphosphate + PA(i-13:0/a-17:0) => Pyrophosphate + CDP-DG(i-13:0/a-17:0); catalyst: Phosphatidate cytidylyltransferase 2
5. CDP-DG(i-13:0/a-17:0) + Glycerol 3-phosphate => PGP(i-13:0/a-17:0) + Cytidine monophosphate; catalyst: CDP-diacylglycerol--glycerol-3-phosphate 3-phosphatidyltransferase, mitochondrial